One subsystem of Path2Models BMID000000142556, a genome-scale metabolic model of Sulfolobus islandicus LAL14/1: 20 reactions and 24 genes.
The model assigns no subsystems; reactions are grouped by the KEGG pathway of their KEGG reaction, so a group may be only a fragment of its pathway. Arrows are two-way because the pipeline did not curate directions.

- 2-oxoglutarate + L-2,4-diazaniumylbutyrate ⇌ L-aspartate 4-semialdehyde + L-glutamate in the intracellular. L-2,4-diaminobutyrate:2-oxoglutarate 4-aminotransferase (EC 2.6.1.-, 2.6.1.76), encoded by SIL_RS12210 [SiL_2429]. KEGG R06977.
- H(+) + 4-phosphonato-L-aspartic acid(2-) + NADPH ⇌ L-aspartate 4-semialdehyde + NADP(+) + phosphate in the intracellular. L-Aspartate-4-semialdehyde:NADP+ oxidoreductase (phosphorylating) (EC 1.2.1.11), encoded by asd [SiL_1200]. KEGG R02291.
- H(+) + NADH(2-) + L-aspartate 4-semialdehyde ⇌ L-homoserine zwitterion + NAD(+) in the intracellular. L-Homoserine:NAD+ oxidoreductase (EC 1.1.1.3), encoded by SIL_RS06810 [SiL_1358]. KEGG R01773.
- H(+) + O-phosphonato-L-homoserine(2-) + ADP ⇌ ATP + L-homoserine zwitterion in the intracellular. ATP:L-homoserine O-phosphotransferase (EC 2.7.1.39), encoded by SIL_RS00775 [SiL_0157]. KEGG R01771.
- H(+) + L-aspartate 4-semialdehyde + NADPH ⇌ L-homoserine zwitterion + NADP(+) in the intracellular. L-homoserine:NADP+ oxidoreductase (EC 1.1.1.3), encoded by SIL_RS06810 [SiL_1358]. KEGG R01775.
- H(+) + NADH(2-) + 3-phospho-hydroxypyruvate ⇌ 3-phospho-D-glycerate + NAD(+) in the intracellular. 3-Phospho-D-glycerate:NAD+ 2-oxidoreductase (EC 1.1.1.95), encoded by SIL_RS05870 [SiL_1175]. KEGG R01513.
- 3-phospho-D-glycerate ⇌ 2-phospho-D-glycerate in the intracellular. 2-Phospho-D-glycerate 2,3-phosphomutase (EC 5.4.2.1, 5.4.2.4), encoded by SIL_RS00260 [SiL_0052] or SIL_RS07900 [SiL_1575]. KEGG R01518.
- H(+) + NADH(2-) + lipoylprotein ⇌ dihydrolipoylprotein + NAD(+) in the intracellular. dihydrolipoylprotein:NAD+ oxidoreductase (EC 1.8.1.4), encoded by SIL_RS04910 [SiL_0985] or SIL_RS12990 [SiL_2589]. KEGG R03815.
- NH4(+) + dihydrolipoylprotein + (6R)-5,10-methylenetetrahydrofolate ⇌ (6S)-5,6,7,8-tetrahydrofolate + S(8)-aminomethyldihydrolipoylprotein in the intracellular. S-aminomethyldihydrolipoylprotein:(6S)-tetrahydrofolate aminomethyltransferase (ammonia-forming) (EC 2.1.2.10), encoded by gcvT [SiL_1161] or glyA [SiL_1460]. KEGG R04125.
- CO(2) + S(8)-aminomethyldihydrolipoylprotein ⇌ glycine + lipoylprotein in the intracellular. glycine:lipoylprotein oxidoreductase (decarboxylating and acceptor-aminomethylating) (EC 1.4.4.2), encoded by gcvPA [SiL_1162] or gcvPB [SiL_1163]. KEGG R03425.
- H2O + sarcosine + dioxygen ⇌ hydrogen peroxide + glycine + formaldehyde in the intracellular. sarcosine:oxygen oxidoreductase (demethylating) (EC 1.5.3.1), encoded by SIL_RS09065 [SiL_1801] or SIL_RS09070 [SiL_1802]. KEGG R00610.
- H2O + Electron-transferring flavoprotein + sarcosine ⇌ a reduced electron-transfer flavoprotein + glycine + formaldehyde in the intracellular. sarcosine:electron-transfer flavoprotein oxidoreductase (demethylating) (EC 1.5.8.3), encoded by SIL_RS09065 [SiL_1801] or SIL_RS09070 [SiL_1802]. KEGG R00611.
- (6R)-5,10-methylenetetrahydrofolate + H2O + glycine ⇌ L-serine + (6S)-5,6,7,8-tetrahydrofolate in the intracellular. 5,10-Methylenetetrahydrofolate:glycine hydroxymethyltransferase (EC 2.1.2.1), encoded by glyA [SiL_1460] or gcvT [SiL_1161]. KEGG R00945.
- NH4(+) + pyruvate ⇌ L-serine in the intracellular. L-serine ammonia-lyase (EC 4.2.1.13, 4.3.1.15, 4.3.1.17, 4.3.1.19), encoded by ilvA [SiL_1742]. KEGG R00220.
- H2O + D-glyceraldehyde 3-phosphate + L-tryptophan zwitterion ⇌ L-serine + (1S,2R)-1-C-(indol-3-yl)glycerol 3-phosphate(2-) in the intracellular. L-serine hydro-lyase [adding 1-C-(indol-3-yl)glycerol 3-phosphate; L-tryptophan and glyceraldehyde-3-phosphate-forming] (EC 4.2.1.20), encoded by SIL_RS04810 [SiL_0965] or trpA [SiL_1190] or SIL_RS05945 [SiL_1191]. KEGG R02722.
- L-serine + glyoxylate ⇌ glycine + 3-hydroxypyruvate in the intracellular. L-Serine:glyoxylate aminotransferase (EC 2.6.1.45), encoded by glyA [SiL_1460]. KEGG R00588.
- ATP + L-aspartate(1-) ⇌ 4-phosphonato-L-aspartic acid(2-) + ADP in the intracellular. ATP:L-aspartate 4-phosphotransferase (EC 2.7.2.4), encoded by SIL_RS05985 [SiL_1199]. KEGG R00480.
- NH4(+) + 2-oxobutanoate ⇌ L-threonine zwitterion in the intracellular. L-threonine ammonia-lyase (2-oxobutanoate-forming) (EC 4.3.1.19), encoded by ilvA [SiL_1742]. KEGG R00996.
- O-phosphonato-L-homoserine(2-) + H2O ⇌ L-threonine zwitterion + phosphate in the intracellular. O-phospho-L-homoserine phosphate-lyase (adding water;L-threonine-forming) (EC 4.2.3.1, 4.2.99.2), encoded by thrC [SiL_1198] or SIL_RS07550 [SiL_1504]. KEGG R01466.
- homocysteine zwitterion + betaine ⇌ N,N-dimethylglycine zwitterion + L-methionine zwitterion in the intracellular. Trimethylaminoacetate:L-homosysteine S-methyltransferase (EC 2.1.1.5), encoded by SIL_RS07945 [SiL_1584] or SIL_RS07950 [SiL_1585]. KEGG R02821.

Genes: SIL_RS00260, SIL_RS07900, SIL_RS12210, SIL_RS05870, SIL_RS05985, SIL_RS09065, SIL_RS09070, glyA, gcvT, ilvA, thrC, SIL_RS07550, asd, SIL_RS00775, gcvPA, gcvPB, SIL_RS06810, SIL_RS04910, SIL_RS12990, SIL_RS04810, trpA, SIL_RS05945, SIL_RS07945, SIL_RS07950

Subsystem: Glycine, serine and threonine metabolism